Glycolysis / Gluconeogenesis - Streptomyces sp. S6
KEGG pathway stry00010
Organism: Streptomyces sp. S6 (Prokaryotes > Bacteria > Actinomycetota > Streptomyces)
Derived from the reference map by orthology, which does not show that the pathway is active here.
Class: Metabolism > Carbohydrate metabolism

Glycolysis is the process of converting glucose into pyruvate and generating small amounts of ATP (energy) and NADH (reducing power). It is a central pathway that produces important precursor metabolites: six-carbon compounds of glucose-6P and fructose-6P and three-carbon compounds of glycerone-P, glyceraldehyde-3P, glycerate-3P, phosphoenolpyruvate, and pyruvate. Acetyl-CoA, another important precursor metabolite, is produced by oxidative decarboxylation of pyruvate. When the enzyme genes of this pathway are examined in completely sequenced genomes, the reaction steps of three-carbon compounds from glycerone-P to pyruvate form a conserved core module, which is found in almost all organisms and which sometimes contains operon structures in bacterial genomes. Gluconeogenesis is a synthesis pathway of glucose from noncarbohydrate precursors. It is essentially a reversal of glycolysis with minor variations of alternative paths.

## Glycolysis (Embden-Meyerhof pathway), glucose => pyruvate (module M00001, complete in this genome)
1. alpha-D-Glucose => alpha-D-Glucose 6-phosphate. ATP + alpha-D-Glucose <=> ADP + alpha-D-Glucose 6-phosphate (R01786, EC 2.7.1.2). Catalysed by glucokinase: EQG64_19420, EQG64_29695. Alternatively: Polyphosphate + alpha-D-Glucose <=> Polyphosphate + alpha-D-Glucose 6-phosphate (R02189, EC 2.7.1.63). Catalysed by polyphosphate glucokinase: EQG64_23405.
2. alpha-D-Glucose 6-phosphate <=> D-Fructose 6-phosphate (R13199, EC 5.3.1.9). Catalysed by glucose-6-phosphate isomerase: EQG64_06380.
3. D-Fructose 6-phosphate => D-Fructose 1,6-bisphosphate. ATP + D-Fructose 6-phosphate <=> ADP + D-Fructose 1,6-bisphosphate (R00756, EC 2.7.1.11). Catalysed by ATP-dependent phosphofructokinase / diphosphate-dependent phosphofructokinase: EQG64_25290.
4. D-Fructose 1,6-bisphosphate <=> Glycerone phosphate + D-Glyceraldehyde 3-phosphate (R01068, EC 4.1.2.13). Catalysed by fructose-bisphosphate aldolase, class II: fbaA (EQG64_15675).
5. Glycerone phosphate <=> D-Glyceraldehyde 3-phosphate. D-Glyceraldehyde 3-phosphate <=> Glycerone phosphate (R01015, EC 5.3.1.1). Catalysed by triosephosphate isomerase (TIM): EQG64_06395.
6. D-Glyceraldehyde 3-phosphate <=> 3-Phospho-D-glyceroyl phosphate. D-Glyceraldehyde 3-phosphate + Orthophosphate + NAD+ <=> 3-Phospho-D-glyceroyl phosphate + NADH + H+ (R01061, EC 1.2.1.12). Catalysed by glyceraldehyde 3-phosphate dehydrogenase (phosphorylating): EQG64_31475.
7. 3-Phospho-D-glyceroyl phosphate <=> 3-Phospho-D-glycerate. ATP + 3-Phospho-D-glycerate <=> ADP + 3-Phospho-D-glyceroyl phosphate (R01512, EC 2.7.2.3). Catalysed by phosphoglycerate kinase: EQG64_06400.
8. 3-Phospho-D-glycerate <=> 2-Phospho-D-glycerate. 2-Phospho-D-glycerate <=> 3-Phospho-D-glycerate (R01518, EC 5.4.2.11). Catalysed by 2,3-bisphosphoglycerate-dependent phosphoglycerate mutase: EQG64_19160.
9. 2-Phospho-D-glycerate <=> Phosphoenolpyruvate. 2-Phospho-D-glycerate <=> Phosphoenolpyruvate + H2O (R00658, EC 4.2.1.11). Catalysed by enolase 1/2/3: EQG64_12625.
10. Phosphoenolpyruvate => Pyruvate. ATP + Pyruvate <=> ADP + Phosphoenolpyruvate (R00200, EC 2.7.1.40). Catalysed by pyruvate kinase: pyk (EQG64_06680).

## Gluconeogenesis, oxaloacetate => fructose-6P (module M00003, partly present)
1. Oxaloacetate => Phosphoenolpyruvate. GTP + Oxaloacetate <=> GDP + Phosphoenolpyruvate + CO2 (R00431, EC 4.1.1.32). Catalysed by phosphoenolpyruvate carboxykinase (GTP): EQG64_23015. Alternatively: ITP + Oxaloacetate <=> IDP + Phosphoenolpyruvate + CO2 (R00726, EC 4.1.1.32). Catalysed by phosphoenolpyruvate carboxykinase (GTP): EQG64_23015.
2. Phosphoenolpyruvate <=> 2-Phospho-D-glycerate. Reaction R00658 (EQG64_12625), as in step 9 of module M00001.
3. 2-Phospho-D-glycerate <=> 3-Phospho-D-glycerate. Reaction R01518 (EQG64_19160), as in step 8 of module M00001.
4. 3-Phospho-D-glycerate <=> 3-Phospho-D-glyceroyl phosphate. Reaction R01512 (EQG64_06400), as in step 7 of module M00001.
5. 3-Phospho-D-glyceroyl phosphate <=> D-Glyceraldehyde 3-phosphate. Reaction R01061 (EQG64_31475), as in step 6 of module M00001.
6. D-Glyceraldehyde 3-phosphate <=> Glycerone phosphate. Reaction R01015 (EQG64_06395), as in step 5 of module M00001.
7. Glycerone phosphate + D-Glyceraldehyde 3-phosphate <=> D-Fructose 1,6-bisphosphate. Reaction R01068 (fbaA), as in step 4 of module M00001.
8. D-Fructose 1,6-bisphosphate => D-Fructose 6-phosphate. Reaction R00762. No gene is listed for this step.

## Further reactions
Pyruvate <=> Acetyl-CoA. 2 Reduced ferredoxin + Acetyl-CoA + CO2 + 2 H+ <=> 2 Oxidized ferredoxin + Pyruvate + CoA (R01196, EC 1.2.7.11). Catalysed by 2-oxoglutarate/2-oxoacid ferredoxin oxidoreductase subunit alpha: EQG64_21170; 2-oxoglutarate/2-oxoacid ferredoxin oxidoreductase subunit beta: EQG64_21165.
Pyruvate + Thiamin diphosphate => 2-(alpha-Hydroxyethyl)thiamine diphosphate. Pyruvate + Thiamin diphosphate <=> 2-(alpha-Hydroxyethyl)thiamine diphosphate + CO2 (R00014, EC 1.2.4.1). Catalysed by pyruvate dehydrogenase E1 component: aceE (EQG64_07680), aceE (EQG64_08720).
2-(alpha-Hydroxyethyl)thiamine diphosphate + Enzyme N6-(lipoyl)lysine <=> [Dihydrolipoyllysine-residue acetyltransferase] S-acetyldihydrolipoyllysine + Thiamin diphosphate (R03270, EC 1.2.4.1). Catalysed by pyruvate dehydrogenase E1 component: aceE.
beta-D-Glucose => beta-D-Glucose 6-phosphate. ATP + beta-D-Glucose <=> ADP + beta-D-Glucose 6-phosphate (R01600, EC 2.7.1.2). Catalysed by glucokinase: EQG64_19420, EQG64_29695.
beta-D-Glucose => beta-D-Glucose 6-phosphate. Polyphosphate + beta-D-Glucose <=> Polyphosphate + beta-D-Glucose 6-phosphate (R02187, EC 2.7.1.63). Catalysed by polyphosphate glucokinase: EQG64_23405.
alpha-D-Glucose 6-phosphate <=> beta-D-Glucose 6-phosphate (R02739, EC 5.3.1.9). Catalysed by glucose-6-phosphate isomerase: EQG64_06380.
alpha-D-Glucose 6-phosphate <=> beta-D-Fructose 6-phosphate (R02740, EC 5.3.1.9). Catalysed by glucose-6-phosphate isomerase: EQG64_06380.
D-Fructose 6-phosphate <=> D-Fructose 1,6-bisphosphate. Diphosphate + D-Fructose 6-phosphate <=> Orthophosphate + D-Fructose 1,6-bisphosphate (R00764, EC 2.7.1.90). Catalysed by ATP-dependent phosphofructokinase / diphosphate-dependent phosphofructokinase: EQG64_25290.
Pyruvate <=> Phosphoenolpyruvate. ATP + Pyruvate + Orthophosphate <=> AMP + Phosphoenolpyruvate + Diphosphate (R00206, EC 2.7.9.1). Catalysed by pyruvate, orthophosphate dikinase: EQG64_09205.
Acetate => Acetyl-CoA. ATP + Acetate + CoA <=> AMP + Diphosphate + Acetyl-CoA (R00235, EC 6.2.1.1). Catalysed by acetyl-CoA synthetase: acs (EQG64_15255), EQG64_20640, EQG64_29345.
Acetaldehyde <=> Acetate. Acetaldehyde + NAD+ + H2O <=> Acetate + NADH + H+ (R00710, EC 1.2.1.3). Catalysed by aldehyde dehydrogenase (NAD+): EQG64_03870, EQG64_08515.
Acetaldehyde <=> Acetate. Acetaldehyde + NADP+ + H2O <=> Acetate + NADPH + H+ (R00711, EC 1.2.1.-). Catalysed by aldehyde dehydrogenase: EQG64_33630.
(S)-Lactate <=> Pyruvate. (S)-Lactate + NAD+ <=> Pyruvate + NADH + H+ (R00703, EC 1.1.1.27). Catalysed by L-lactate dehydrogenase: EQG64_26770.
Ethanol <=> Acetaldehyde. Ethanol + NADP+ <=> Acetaldehyde + NADPH + H+ (R00746, EC 1.1.1.2). Catalysed by alcohol dehydrogenase (NADP+): EQG64_00470.
Ethanol <=> Acetaldehyde. Ethanol + NAD+ <=> Acetaldehyde + NADH + H+ (R00754, EC 1.1.1.1). Catalysed by S-(hydroxymethyl)glutathione dehydrogenase / alcohol dehydrogenase: EQG64_08320.
D-Glucose 1-phosphate <=> alpha-D-Glucose 6-phosphate (R00959, EC 5.4.2.2). Catalysed by phosphoglucomutase: EQG64_01100.
D-Glucose => alpha-D-Glucose 6-phosphate. Protein N(pi)-phospho-L-histidine + D-Glucose <=> Protein histidine + alpha-D-Glucose 6-phosphate (R02738, EC 2.7.1.199). Catalysed by sugar PTS system EIIA component: EQG64_03570.
Salicin => Salicin 6-phosphate. Protein N(pi)-phospho-L-histidine + Salicin <=> Protein histidine + Salicin 6-phosphate (R04394, EC 2.7.1.-). Catalysed by sugar PTS system EIIA component: EQG64_03570.
Salicin 6-phosphate => beta-D-Glucose 6-phosphate. Salicin 6-phosphate + H2O <=> Salicyl alcohol + beta-D-Glucose 6-phosphate (R05134, EC 3.2.1.86). Catalysed by 6-phospho-beta-glucosidase: EQG64_10195, EQG64_30910.
Arbutin => Arbutin 6-phosphate. Protein N(pi)-phospho-L-histidine + Arbutin <=> Protein histidine + Arbutin 6-phosphate (R05132, EC 2.7.1.-). Catalysed by sugar PTS system EIIA component: EQG64_03570.
Arbutin 6-phosphate => beta-D-Glucose 6-phosphate. Arbutin 6-phosphate + H2O <=> Hydroquinone + beta-D-Glucose 6-phosphate (R05133, EC 3.2.1.86). Catalysed by 6-phospho-beta-glucosidase: EQG64_10195, EQG64_30910.

## Compounds on the reference map, across all species
Pyruvate; Acetyl-CoA; D-Glucose; Acetate; Oxaloacetate; Thiamin diphosphate; Phosphoenolpyruvate; Acetaldehyde; D-Fructose 6-phosphate; D-Glucose 1-phosphate; Glycerone phosphate; D-Glyceraldehyde 3-phosphate; (S)-Lactate; 3-Phospho-D-glycerate; beta-D-Glucose; 3-Phospho-D-glyceroyl phosphate; alpha-D-Glucose; D-Fructose 1,6-bisphosphate; Ethanol; 2-Phospho-D-glycerate; alpha-D-Glucose 6-phosphate; 2,3-Bisphospho-D-glycerate; beta-D-Glucose 6-phosphate; Salicin; 2-(alpha-Hydroxyethyl)thiamine diphosphate; Arbutin; Arbutin 6-phosphate; Salicin 6-phosphate; Enzyme N6-(lipoyl)lysine; Enzyme N6-(dihydrolipoyl)lysine; [Dihydrolipoyllysine-residue acetyltransferase] S-acetyldihydrolipoyllysine

## Modules complete in this genome
Glycolysis, core module involving three-carbon compounds (M00002)
Glycolysis (Embden-Meyerhof pathway), glucose => pyruvate (M00001)

## Related pathways
Citrate cycle (TCA cycle); Pentose phosphate pathway; Starch and sucrose metabolism; Pyruvate metabolism; Propanoate metabolism; Carbon fixation by Calvin cycle
